Pathway: Amino sugar and nucleotide sugar metabolism - Mesomycoplasma hyopneumoniae 7448
KEGG pathway mhp00520
Organism: Mesomycoplasma hyopneumoniae 7448 (Prokaryotes > Bacteria > Mycoplasmatota > Mesomycoplasma)
Derived from the reference map by orthology, which does not show that the pathway is active here.
Only part of this genome's gene assignments is listed here.
Class: Metabolism > Glycan biosynthesis and metabolism

[Reactions]
alpha-D-Glucose => alpha-D-Glucose 6-phosphate. ATP + alpha-D-Glucose <=> ADP + alpha-D-Glucose 6-phosphate (R01786, EC 2.7.1.2). Catalysed by glucokinase: glck (MHP7448_0517).
D-Glucosamine 6-phosphate => D-Fructose 6-phosphate. D-Glucosamine 6-phosphate + H2O <=> D-Fructose 6-phosphate + Ammonia (R00765, EC 3.5.99.6). Catalysed by glucosamine-6-phosphate deaminase: nagB (MHP7448_0575).
N-Acetyl-D-glucosamine 6-phosphate => D-Glucosamine 6-phosphate. N-Acetyl-D-glucosamine 6-phosphate + H2O <=> D-Glucosamine 6-phosphate + Acetate (R02059, EC 3.5.1.25). Catalysed by N-acetylglucosamine-6-phosphate deacetylase: nagA (MHP7448_0572).
N-Acetyl-D-glucosamine => N-Acetyl-D-glucosamine 6-phosphate. Protein N(pi)-phospho-L-histidine + N-Acetyl-D-glucosamine <=> Protein histidine + N-Acetyl-D-glucosamine 6-phosphate (R05199, EC 2.7.1.193). Catalysed by N-acetylglucosamine PTS system EIICBA or EIICB component: MHP7448_0574.
alpha-D-Glucose 6-phosphate <=> beta-D-Fructose 6-phosphate (R02740, EC 5.3.1.9). Catalysed by glucose-6-phosphate isomerase: pgiB (MHP7448_0531).
alpha-D-Glucose 6-phosphate <=> D-Fructose 6-phosphate (R13199, EC 5.3.1.9). Catalysed by glucose-6-phosphate isomerase: pgiB.
